Alanine, aspartate and glutamate metabolism in Listeria monocytogenes J0161
Subsystem of Listeria monocytogenes J0161 (ModelSEED/ProjectNotebooks), a genome-scale metabolic model of Listeria monocytogenes J0161. It holds 13 reactions and 19 genes.
The model file names no subsystems; reactions are grouped by the subsystem or pathway that their identifiers have in BiGG, VMH, KEGG or MetaCyc, so a group may be only a fragment of its pathway.

reaction | equation | compartment | EC | gene rule | PMID
Succinate-semialdehyde:NADP+ oxidoreductase | H2O + 4-Oxobutanoate + NADP <-> NADPH + Succinate + 2 H+ | cytosol | 1.2.1.16, 1.2.1.79 | peg_1341 and peg_1340 | -
L-Alanine:NAD+ oxidoreductase (deaminating) | H2O + L-Alanine + NAD <-> Pyruvate + NADH + H+ + NH3 | cytosol | 1.4.1.1 | peg_810 | -
L-Glutamine:D-fructose-6-phosphate aminotransferase (hexose | L-Glutamine + D-fructose-6-phosphate <-> L-Glutamate + D-Glucosamine phosphate | cytosol | 2.6.1.16 | peg_1772 | -
L-Glutamate 1-carboxy-lyase | L-Glutamate + H+ -> CO2 + GABA | cytosol | 4.1.1.15 | peg_2681 or peg_1375 | -
L-Glutamate:NADP+ oxidoreductase (deaminating) | H2O + L-Glutamate + NADP <-> NADPH + H+ + NH3 + 2-Oxoglutarate | cytosol | 1.4.1.3, 1.4.1.4 | peg_1594 | -
L-Aspartate:2-oxoglutarate aminotransferase | 2-Oxoglutarate + L-Aspartate <-> L-Glutamate + Oxaloacetate | cytosol | 2.6.1.1 | peg_318 or peg_2717 or peg_105 | -
L-Glutamate:ammonia ligase (ADP-forming) | L-Glutamate + ATP + NH3 -> Phosphate + ADP + L-Glutamine + H+ | cytosol | 6.3.1.2 | peg_1033 | -
L-aspartate:L-glutamine amido-ligase (AMP-forming) | H2O + L-Glutamine + ATP + L-Aspartate -> AMP + L-Glutamate + L-Asparagine + PPi | cytosol | 6.3.5.4 | peg_733 | -
L-Glutamate:NADP+ oxidoreductase (transaminating) | 2 L-Glutamate + NADP <-> NADPH + L-Glutamine + H+ + 2-Oxoglutarate | cytosol | 1.4.1.13 | peg_3136 or peg_3137 or peg_3138 | -
L-Asparagine amidohydrolase | H2O + L-Asparagine -> NH3 + L-Aspartate | cytosol | 3.5.1.1, 3.5.1.38 | peg_149 | -
L-Citrulline:L-aspartate ligase (AMP-forming) | ATP + Citrulline + L-Aspartate <-> AMP + PPi + L-Argininosuccinate | cytosol | 6.3.4.5 | peg_307 | -
N-(L-Argininosuccinate) arginie-lyase | L-Argininosuccinate <-> Fumarate + L-Arginine | cytosol | 4.3.2.1 | peg_308 | -
L-Aspartic acid:oxygen oxidoreductase (deaminating) | H2O + O2 + L-Aspartate -> H2O2 + NH3 + Oxaloacetate | cytosol | 1.4.3.16, 1.4.3.2 | peg_235 | -